Leptolyngbya_sp.O-77 (paromita98/RECONSTRUCTION-OF-GENOME-SCALE-METABOLIC-MODEL): p-cymene degradation to p-cumate
Organism: an organism or community that the file does not name
5 reactions and 10 genes.

reaction | equation | compartment | EC | gene rule | PMID
Benzaldehyde:NAD+ oxidoreductase | H2O + NAD + Benzaldehyde <-> 2 H+ + NADH + Benzoate | cytosol | 1.2.1.29 | NZ_AP017367_1_1610198_1608768 or NZ_AP017367_1_2937647_2939080 or NZ_AP017367_1_3377045_3378466 or NZ_AP017367_1_3406301_3404772 or NZ_AP017367_1_834844_833453 | -
Gentisate aldehyde:NAD+ oxidoreductase | H2O + NAD + Gentisate aldehyde <-> 2 H+ + NADH + Gentisate | cytosol | 1.2.1.29 | NZ_AP017367_1_1610198_1608768 or NZ_AP017367_1_3377045_3378466 or NZ_AP017367_1_3406301_3404772 or NZ_AP017367_1_834829_833447 | -
4-Hydroxyphenylacetaldehyde:NAD+ oxidoreductase | H2O + NAD + 4-Hydroxyphenylacetaldehyde <-> 2 H+ + NADH + 4-Hydroxyphenylacetate | cytosol | 1.2.1.5 | NZ_AP017367_1_1610198_1608768 or NZ_AP017367_1_2937653_2939098 or NZ_AP017367_1_3377051_3378466 or NZ_AP017367_1_3406301_3404772 or NZ_AP017367_1_834829_833447 | -
3,4-Dihydroxyphenylacetaldehyde:NAD+ oxidoreductase | H2O + NAD + Protocatechuatealdehyde <-> 2 H+ + NADH + Homoprotocatechuate | cytosol | 1.2.1.5 | NZ_AP017367_1_1610147_1608759 or NZ_AP017367_1_2937653_2939086 or NZ_AP017367_1_3377051_3378466 or NZ_AP017367_1_3406301_3404772 or NZ_AP017367_1_834844_833453 | -
p-cumic aldehyde:NAD+ oxidoreductase | H2O + NAD + Cuminaldehyde <-> 2 H+ + NADH + p-Cumate | cytosol | 1.2.1.29 | NZ_AP017367_1_1610198_1608768 or NZ_AP017367_1_3377045_3378466 or NZ_AP017367_1_3406301_3404772 or NZ_AP017367_1_834829_833447 | -